# Two-component system - Rhizobium sp. K102
KEGG pathway rhik02020
Organism: Rhizobium sp. K102 (Prokaryotes > Bacteria > Alphaproteobacteria > Rhizobium)
Genes are placed on KEGG's reference pathway by orthology. The organism may not use every step.
Only part of this genome's gene assignments is listed here.
Class: Environmental Information Processing > Signal transduction

[Interactions and regulation (reference wiring, genes placed by orthology)]
  Nitrogen is linked to MHI61_13565 [glnL] (relation type not given).
  MHI61_13565 [glnL] activates ntrC by phosphorylation.
  MHI61_19035 [mcp] activates cheB by phosphorylation.
  cheB inhibits MHI61_19035 [mcp] by demethylation.
  cheR activates MHI61_19035 [mcp] by methylation.
  MHI61_15310 [pleD] is linked to 3',5'-Cyclic diGMP (relation type not given).

[Genes]
  ccoO (MHI61_01680): cytochrome c oxidase cbb3-type subunit II [K00405]
  ccoP (MHI61_01670): cytochrome c oxidase cbb3-type subunit III [K00406]
  cydX (MHI61_02475): cytochrome bd-I ubiquinol oxidase subunit X [K00424; EC 7.1.1.7]
  cheR (MHI61_20340): chemotaxis protein methyltransferase CheR [K00575; EC 2.1.1.80]
  MHI61_21765: [protein-PII] uridylyltransferase [K00990; EC 2.7.7.59]
  MHI61_22610: glycoside hydrolase family 5 protein [K01179; EC 3.2.1.4]
  MHI61_20195: flagellin [K02406]
  MHI61_15310: PleD family two-component system response regulator [K02488; EC 2.7.7.65]
  motA (MHI61_20275): chemotaxis protein MotA [K02556]
  MHI61_32145: hypothetical protein [K02651]
  rpoN (MHI61_21680): RNA polymerase sigma-54 factor [K03092]
  MHI61_19035: methyl-accepting chemotaxis protein [K03406]
  cheB (MHI61_20335): two-component system, chemotaxis family, protein-glutamate methylesterase/glutaminase [K03412; EC 3.1.1.61, 3.5.1.44]
  uraH (MHI61_07685): 5-hydroxyisourate hydrolase [K07127; EC 3.5.2.17]
  msrP (MHI61_14950): methionine sulfoxide reductase catalytic subunit [K07147; EC 1.8.-.-]
  phoB (MHI61_20925): two-component system, OmpR family, phosphate regulon response regulator PhoB [K07657]
  MHI61_13565: nitrogen regulation protein NR(II) [K07708; EC 2.7.13.3]
  ntrC (MHI61_13560): two-component system, NtrC family, nitrogen regulation response regulator GlnG [K07712]
  cpdR1 (MHI61_26760): two-component system, cell cycle response regulator CpdR [K13589]
  msrQ (MHI61_14955): methionine sulfoxide reductase heme-binding subunit [K17247]
